SRR9220806.asm1 (Gibbons-Lab/2021_microbiome_course_data): Fructose and mannose metabolism
Organism: an organism or community that the file does not name
6 reactions and 4 genes.
The model file names no subsystems; reactions are grouped by the subsystem or pathway that their identifiers have in BiGG, VMH, KEGG or MetaCyc, so a group may be only a fragment of its pathway.

- ATP + Beta D-Galactose => ADP + D-Galactose 6-phosphate + H+ in the cytosol. A6PAG2, no gene assigned.
- ATP + Beta-D-fructose => ADP + D-Fructose 6-phosphate + H+ in the cytosol. ABFPT2, no gene assigned.
- D-Fructose 1-phosphate <=> Dihydroxyacetone phosphate + D-Glyceraldehyde in the cytosol. D Fructose 1 phosphate D glyceraldehyde 3 phosphate lyase (EC 4.1.2.13), encoded by k141_1_77. Rhea 30851, 30852; KEGG R02568; MetaNetX MNXR99460.
- GTP + H+ + D-Mannose 1-phosphate => GDP-D-mannose + Diphosphate in the cytosol. Mannose 1 phosphate guanylyltransferase (EC 2.7.7.13), encoded by k141_18_309. Rhea 15229, 15230; KEGG R00885; MetaNetX MNXR101375.
- H+ [extracellular space] + L-Rhamnose [extracellular space] => H+ [cytosol] + L-Rhamnose [cytosol]. L-rhamnose transport via proton symport, encoded by k141_7_21. Rhea 29947, 29948; MetaNetX MNXR104041.
- Nicotinamide adenine dinucleotide + D-Sorbitol => D-Fructose + H+ + Nicotinamide adenine dinucleotide - reduced in the cytosol. D sorbitol dehydrogenase  D fructose producing (EC 1.1.1.14, 1.1.1.15), encoded by k141_13_13. Rhea 33031, 33032; KEGG R00875; MetaNetX MNXR104283.